Glycoprotein Metabolism in an organism or community that the file does not name
Subsystem of AspWSBS2006 (maureencarey/paradigm), a genome-scale metabolic model of an organism or community that the file does not name. It holds 3 reactions and 3 genes.
The model file names no subsystems; reactions are grouped by the subsystem or pathway that their identifiers have in BiGG, VMH, KEGG or MetaCyc, so a group may be only a fragment of its pathway.

1. Dolichyl phosphate mannose  protein mannosyltransferase  endoplasmic reticular (DOLPMMerc)
   Dolichyl phosphate D mannose -> Dolichol phosphate C15H27O4P + H+ + Mannan  (cytoplasm)
   Genes: (A8A55_1688-t41_1-p1 and A8A55_1688-t41_1-p1) or A8A55_1555-t41_1-p1 or A8A55_1688-t41_1-p1
   MetaNetX MNXR97727

2. Glycolipid 1 2 alpha D mannosyltransferase  Golgi apparatus (G12MT1gc), EC 2.4.1.131
   GDP-D-mannose + alpha D mannosyl 2 beta D mannosyl diacetylchitobiosyldiphosphodolichol -> GDP + H+ + alpha D mannosyl 3 beta D mannosyl diacetylchitodiphosphodolichol  (cytoplasm)
   Genes: A8A55_0483-t41_1-p1
   MetaNetX MNXR99770

3. Glycolipid 1 2 alpha D mannosyltransferase  Golgi apparatus (G12MT2gc), EC 2.4.1.131
   GDP-D-mannose + alpha D mannosyl 3 beta D mannosyl diacetylchitodiphosphodolichol -> GDP + H+ + alpha D Mannosyl 4 beta D mannosyl diacetylchitobiosyldiphosphodolichol  (cytoplasm)
   Genes: A8A55_0483-t41_1-p1
   MetaNetX MNXR99774